AGORA 1.03 Listeria monocytogenes serotype 7 SLCC 2482: Vitamin B12 metabolism
Organism: Listeria monocytogenes serotype 7 SLCC 2482
35 reactions and 22 genes.

1. Cobinamide adenyltransferase, EC 2.5.1.17
   ATP + Cobinamide + H+ ⇌ Adenosyl cobinamide + triphosphate(5-)  (cytosol)
   Genes: 863767.5.peg.1257 or 863767.5.peg.1211

2. Adenosyl cobinamide kinase, EC 2.7.1.156
   Adenosyl cobinamide + ATP → Adenosyl cobinamide phosphate + ADP + H+  (cytosol)
   Genes: 863767.5.peg.1193

3. Adenosyl cobinamide phosphate guanyltransferase, EC 2.7.7.62
   Adenosyl cobinamide phosphate + GTP + H+ → Adenosine-GDP-cobinamide + Diphosphate  (cytosol)
   Genes: 863767.5.peg.1193

4. Adenosylcobalamin 5-phosphate synthase, EC 2.7.8.26
   Adenosine-GDP-cobinamide + N1-(alpha-D-ribosyl)-5,6-dimethylbenzimidazole → Adenosylcobalamin + GMP + H+  (cytosol)
   Genes: 863767.5.peg.1194

5. cob(I)alamin adenosyltransferase, EC 2.5.1.17
   ATP + Cob(I)alamin + H+ ⇌ Adenosylcobalamin + triphosphate(5-)  (cytosol)
   Genes: 863767.5.peg.1257 or 863767.5.peg.1211

6. Adenosyl cobinamide kinase (GTP)
   Adenosyl cobinamide + GTP → Adenosyl cobinamide phosphate + GDP + H+  (cytosol)
   Genes: 863767.5.peg.1193

7. NADH cobIIalamin oxidoreductase
   2 Cob(I)alamin + H+ + NAD+ ⇌ 2 Cob(II)alamin + NADH  (cytosol)
   Genes: 863767.5.peg.1188

8. Oxygen Independent coproporphyrinogen-III oxidase, EC 1.3.98.3, 1.3.99.22
   2 S-Adenosyl-L-methionine + Coproporphyrinogen III → 2 CO2 + 2 5-Deoxyadenosine + 2 L-methionine + Protoporphyrinogen IX  (cytosol)

9. protoporphyrinogen oxidase (anaerobic), EC 1.3.3.4
   3 Fumarate + Protoporphyrinogen IX → Protoporphyrin + 3 Succinate  (cytosol)

10. cob(I)yrinic acid a,c-diamide adenosyltransferase, EC 2.5.1.17
   ATP + Cob(I)yrinate a,c diamide + H+ → Adenosyl cobyrinate diamide + triphosphate(5-)  (cytosol)
   Genes: 863767.5.peg.1257 or 863767.5.peg.1211

11. adenosylcobyric acid synthase (glutamine-hydrolysing), EC 6.3.5.10
   Adenosyl cobyrinate diamide + 4 ATP + 4 L-glutamine + 4 H2O → adenosyl-cobyric acid + 4 ADP + 4 L-glutamate(1-) + 4 H+ + 4 phosphate  (cytosol)
   Genes: 863767.5.peg.1256

12. adenosylcobinamide-phosphate synthase, EC 6.3.1.10
   adenosyl-cobyric acid + 1-Aminopropan-2-ol + ATP → Adenosyl cobinamide + ADP + H+ + phosphate  (cytosol)
   Genes: 863767.5.peg.1240

13. adenosylcobinamide-phosphate synthase, EC 6.3.1.10
   adenosyl-cobyric acid + D-1-Aminopropan-2-ol O-phosphate + ATP → Adenosyl cobinamide phosphate + ADP + H+ + phosphate  (cytosol)
   Genes: 863767.5.peg.1240

14. L threonine kinase, EC 2.7.1.177
   ATP + L-threonine → ADP + H+ + L-Threonine O-3-phosphate  (cytosol)
   Genes: 863767.5.peg.1217

15. threonine-phosphate decarboxylase
   H+ + L-Threonine O-3-phosphate → D-1-Aminopropan-2-ol O-phosphate + CO2  (cytosol)
   Genes: 863767.5.peg.1216

16. precorrin-3B C17-methyltransferase, EC 2.1.1.131
   S-Adenosyl-L-methionine + Precorrin 3B → S-Adenosyl-L-homocysteine + 3 H+ + Precorrin 4  (cytosol)
   Genes: 863767.5.peg.1247

17. precorrin-4 C11-methyltransferase, EC 2.1.1.133
   S-Adenosyl-L-methionine + Precorrin 4 → S-Adenosyl-L-homocysteine + H+ + Precorrin 5  (cytosol)
   Genes: 863767.5.peg.1245

18. precorrin-6A reductase, EC 1.3.1.54
   H+ + NADPH + Precorrin 6A → NADP+ + Precorrin 6B  (cytosol)
   Genes: 863767.5.peg.1248

19. precorrin-6Y C5,15-methyltransferase (decarboxylating), EC 2.1.1.132
   2 S-Adenosyl-L-methionine + Precorrin 6B → 2 S-Adenosyl-L-homocysteine + CO2 + 2 H+ + Precorrin 8  (cytosol)
   Genes: 863767.5.peg.1243 or 863767.5.peg.1244

20. precorrin-8X methylmutase, EC 5.4.99.61
   H+ + Precorrin 8 → Hydrogenobyrinate  (cytosol)
   Genes: 863767.5.peg.1241

21. Hydrogenobyrinate  <=> Hydrogenobyrinate a,c diamide
   2 ATP + 2 L-glutamine + H2O + Hydrogenobyrinate → 2 ADP + 2 L-glutamate(1-) + H+ + Hydrogenobyrinate a,c diamide + Diphosphate  (cytosol)
   Genes: 863767.5.peg.1239

22. alpha-ribazole 5-phosphate phosphatase, EC 3.1.3.73
   N1-(5-Phospho-alpha-D-ribosyl)-5,6-dimethylbenzimidazole + H2O → phosphate + N1-(alpha-D-ribosyl)-5,6-dimethylbenzimidazole  (cytosol)
   Genes: 863767.5.peg.1195

23. uroporphyrinogen methyltransferase, EC 2.1.1.107
   2 S-Adenosyl-L-methionine + Uroporphyrinogen III → 2 S-Adenosyl-L-homocysteine + dihydrosirohydrochlorin + H+  (cytosol)
   Genes: 863767.5.peg.1249

24. precorrin-2 C20-methyltransferase, EC 2.1.1.130
   S-Adenosyl-L-methionine + dihydrosirohydrochlorin → S-Adenosyl-L-homocysteine + H+ + Precorrin 3 A  (cytosol)
   Genes: 863767.5.peg.1251

25. sirohydrochlorin dehydrogenase (NAD), EC 1.3.1.76
   dihydrosirohydrochlorin + NAD+ → H+ + NADH + sirohydrochlorin  (cytosol)
   Genes: 863767.5.peg.1249 or 863767.5.peg.1187

26. sirohydrochlorin cobaltochelatase, irreversible
   Co2+ + sirohydrochlorin → cobalt-precorrin 2 + H+  (cytosol)
   Genes: 863767.5.peg.1250

27. precorrin-2 C20-methyltransferase, EC 2.1.1.151
   S-Adenosyl-L-methionine + cobalt-precorrin 2 → S-Adenosyl-L-homocysteine + cobalt-precorrin 3 + H+  (cytosol)
   Genes: 863767.5.peg.1251

28. precorrin-3B C17-methyltransferase, EC 2.1.1.131
   S-Adenosyl-L-methionine + cobalt-precorrin 3 → S-Adenosyl-L-homocysteine + cobalt-precorrin 4  (cytosol)
   Genes: 863767.5.peg.1247

29. precorrin-4 C11-methyltransferase, EC 2.1.1.133
   S-Adenosyl-L-methionine + cobalt-precorrin 4 → S-Adenosyl-L-homocysteine + cobalt-precorrin 5 + H+  (cytosol)
   Genes: 863767.5.peg.1245

30. precorrin-5 C1-methyltransferase, EC 2.1.1.-
   S-Adenosyl-L-methionine + cobalt-precorrin 5 + H2O → acetaldehyde + S-Adenosyl-L-homocysteine + cobalt-precorrin 6 + H+  (cytosol)
   Genes: 863767.5.peg.1246

31. precorrin-6A reductase, EC 1.3.1.54
   cobalt-precorrin 6 + H+ + NADPH → cobalt-dihydro-precorrin 6 + NADP+  (cytosol)
   Genes: 863767.5.peg.1248

32. precorrin-6Y C5,15-methyltransferase (decarboxylating), EC 2.1.1.132
   2 S-Adenosyl-L-methionine + cobalt-dihydro-precorrin 6 → 2 S-Adenosyl-L-homocysteine + CO2 + cobalt-precorrin 8 + H+  (cytosol)
   Genes: 863767.5.peg.1244

33. precorrin-8X methylmutase, EC 5.4.99.60
   cobalt-precorrin 8 ⇌ Cobyrinate  (cytosol)
   Genes: 863767.5.peg.1241

34. Cob(II)yrinate a,c-diamide synthase (glutamine-hydrolysing)
   2 ATP + Cobyrinate + 2 L-glutamine + H2O → 2 ADP + Cob(II)yrinate a,c diamide + 2 L-glutamate(1-) + H+ + Diphosphate  (cytosol)
   Genes: 863767.5.peg.1239

35. sirohydrochlorin ferrochelatase, EC 4.99.1.4
   Fe2+ + sirohydrochlorin → 3 H+ + Siroheme  (cytosol)